A KEGG organism pathway
Organism: Pseudomonas sp. MM213 (Prokaryotes > Bacteria > other Gammaproteobacteria > Pseudomonas)
The steps and any description are KEGG's general ones. This genome's genes are matched to them by orthology.
Only part of this genome's gene assignments is listed here.

## Genes
- mraY (K5R88_15620): phospho-N-acetylmuramoyl-pentapeptide-transferase [K01000; EC 2.7.8.13]
- alr (K5R88_20140): alanine racemase [K01775; EC 5.1.1.1]
- murG (K5R88_15605): UDP-N-acetylglucosamine--N-acetylmuramyl-(pentapeptide) pyrophosphoryl-undecaprenol N-acetylglucosamine transferase [K02563; EC 2.4.1.227]

This pathway is Vancomycin resistance - Pseudomonas sp. MM213.
KEGG pathway psmd01502
Class: Human Diseases > Drug resistance: antimicrobial

Vancomycin (VCM) is a glycopeptide antibiotic agent that inhibits the synthesis of peptidolgycan in the production of bacterial cell walls. It is active in most Gram-positive bacteria and acts by binding to the D-Ala-D-Ala C-terminus of pentapeptide, thus blocking the addition of subunits to the peptidoglycan backbone. The resistance to VCM was first described among enterococci in the late 1980s in Europe. Subsequently, vancomycin-resistant enteococci (VRE) have been observed in many countries. The genes encoding resistance are carried on plasmids that can tranfer themselves from cell to cell and on tranponsons that can jump from plamids to the chromosome. Up to now, at least six resistance operon types are characterized, namely VanA, VanB, VanC, VanD, VanE and VanG. The VanA and VanB operons are detected on plasmids or in the chromosome, whereas the rest are found in the chromosome. In addition, Streptomyces, which is non-pathogenic, non-glycopeptide-producing actinomycete, also shows high-level resistance to VCM. In Streptomyces, novel genes (vanK and vanJ) are characterized with no counterparts found in the resistance clusters of pathogenic bacteria. The expression of vancomycin resistance pathway is induced by the VanS-VanR two component system, and D-Ala-D-Lac or D-Ala-D-Ser dipsipeptides are formed in place of D-Ala-D-Ala dipeptide. Thus, VCM cannot bind to pentadepsipeptide[D-Lac] or pentadepsipeptide[D-Ser]. The D-Ala-D-Lac variation shows high levels of resistance to VCM, especially in VanA type, wheras the D-Ala-D-Ser variation shows low levels of resistance. The modified pepidoglycan can interact with cross-linking enzymes (PBPs), thus cell wall is successfully formed.
